Fructose and mannose metabolism in Hippea maritima DSM 10411
Subsystem of KBase model GCF_000194135.1, a genome-scale metabolic model of Hippea maritima DSM 10411. It holds 3 reactions and 2 genes.
The model file names no subsystems; reactions are grouped by the subsystem or pathway that their identifiers have in BiGG, VMH, KEGG or MetaCyc, so a group may be only a fragment of its pathway.

1. D-Fructose 1-phosphate D-glyceraldehyde-3-phosphate-lyase (rxn01870_c0), EC 4.1.2.13
   D-fructose-1-phosphate <-> Glycerone-phosphate + D-Glyceraldehyde  (cytosol)
   Genes: HIPMA_RS06060

2. D-Mannose 6-phosphate 1,6-phosphomutase (rxn01329_c0), EC 5.4.2.8
   D-mannose-6-phosphate <-> D-Mannose1-phosphate  (cytosol)
   Genes: HIPMA_RS04950

3. GTP:alpha-D-mannose-1-phosphate guanylyltransferase (rxn00641_c0), EC 2.7.7.13
   GTP + D-Mannose1-phosphate <-> PPi + GDP-mannose  (cytosol)
   Genes: HIPMA_RS04950